Path2Models BMID000000140478: Porphyrin and chlorophyll metabolism
Organism: Coxiella burnetii (strain RSA 331 / Henzerling II)
14 reactions and 24 genes.
The model assigns no subsystems; reactions are grouped by the KEGG pathway of their KEGG reaction, so a group may be only a fragment of its pathway. Arrows are two-way because the pipeline did not curate directions.

1. protoheme IX farnesyltransferase, EC 2.5.1.-
   H2O + heme b + Farnesyl diphosphate ⇌ diphosphate(3-) + ferroheme o  (intracellular)
   Genes: COXBURSA331_A0943 or MetaCyc_GI0X_950_MONOMER
   KEGG R07411

2. L-glutamate:tRNA(Glu) ligase (AMP-forming), EC 6.1.1.17, 6.1.1.24
   ATP + L-glutamate + tRNA(Glu) ⇌ diphosphate(3-) + AMP + L-glutamyl-tRNA(Glu)  (intracellular)
   Genes: COXBURSA331_A0298 or COXBURSA331_A1667 or MetaCyc_GI0X_304_MONOMER or MetaCyc_GI0X_1672_MONOMER
   KEGG R05578

3. L-glutamate-semialdehyde: NADP+ oxidoreductase(L-glutamyl-tRNA(Glu)-forming), EC 1.2.1.70
   H(+) + NADPH + L-glutamyl-tRNA(Glu) ⇌ (S)-4-amino-5-oxopentanoic acid zwitterion + NADP(+) + tRNA(Glu)  (intracellular)
   Genes: COXBURSA331_A0118 or MetaCyc_GI0X_117_MONOMER
   KEGG R04109

4. (S)-4-Amino-5-oxopentanoate 4,5-aminomutase, EC 5.4.3.8
   5-aminolevulinate ⇌ (S)-4-amino-5-oxopentanoic acid zwitterion  (intracellular)
   Genes: COXBURSA331_A2085 or MetaCyc_GI0X_2091_MONOMER
   KEGG R02272

5. protoheme ferro-lyase (protoporphyrin-forming), EC 4.99.1.1
   2 H(+) + heme b ⇌ Fe(2+) + Protoporphyrin  (intracellular)
   Genes: COXBURSA331_A0153 or MetaCyc_GI0X_152_MONOMER
   KEGG R00310

6. protoporphyrinogen-IX:oxygen oxidoreductase, EC 1.3.3.4
   3 hydrogen peroxide + Protoporphyrin ⇌ protoporphyrinogen(2-) + 3 dioxygen  (intracellular)
   Genes: MetaCyc_GI0X_2209_MONOMER
   KEGG R03222

7. Coproporphyrinogen:oxygen oxidoreductase(decarboxylating), EC 1.3.3.3
   2 H(+) + dioxygen + coproporphyrinogen III(4-) ⇌ 2 CO(2) + 2 H2O + protoporphyrinogen(2-)  (intracellular)
   Genes: COXBURSA331_A1921 or COXBURSA331_A0710 or MetaCyc_GI0X_1926_MONOMER
   KEGG R03220

8. coproporphyrinogen-III:S-adenosyl-L-methionine oxidoreductase(decarboxylating), EC 1.3.99.22
   2 CO(2) + 2 5'-deoxyadenosine + protoporphyrinogen(2-) + 2 L-methionine zwitterion ⇌ 2 S-adenosyl-L-methionine + coproporphyrinogen III(4-)  (intracellular)
   Genes: COXBURSA331_A0710 or COXBURSA331_A1921 or MetaCyc_GI0X_715_MONOMER
   KEGG R06895

9. S-adenosyl-L-methionine:uroporphyrin-III C-methyltransferase, EC 2.1.1.107
   H(+) + 2 S-adenosyl-L-homocysteine + dihydrosirohydrochlorin ⇌ 2 S-adenosyl-L-methionine + uroporphyrinogen III(8-)  (intracellular)
   Genes: COXBURSA331_A2205
   KEGG R03194

10. Uroporphyrinogen-III carboxy-lyase, EC 4.1.1.37
   4 H(+) + uroporphyrinogen III(8-) ⇌ 4 CO(2) + coproporphyrinogen III(4-)  (intracellular)
   Genes: COXBURSA331_A0377 or MetaCyc_GI0X_382_MONOMER
   KEGG R03197

11. Uroporphyrinogen I carboxy-lyase, EC 4.1.1.37
   4 H(+) + uroporphyrinogen I ⇌ 4 CO(2) + coproporphyrinogen I  (intracellular)
   Genes: COXBURSA331_A0377 or MetaCyc_GI0X_382_MONOMER
   KEGG R04972

12. Hydroxymethylbilane hydro-lyase(cyclizing), EC 4.2.1.75
   H2O + uroporphyrinogen III(8-) ⇌ preuroporphyrinogen(8-)  (intracellular)
   Genes: COXBURSA331_A0008
   KEGG R03165

13. porphobilinogen:(4-[2-carboxyethyl]-3-[carboxymethyl]pyrrol-2-yl)methyltransferase (hydrolysing), EC 2.5.1.61, 4.2.1.24, 4.3.1.8
   H2O + 4 porphobilinogen(1-) ⇌ 4 NH4(+) + preuroporphyrinogen(8-)  (intracellular)
   Genes: COXBURSA331_A0011
   KEGG R00084

14. 5-aminolevulinate hydro-lyase (adding 5-aminolevulinate and cyclizing; porphobilinogen-forming), EC 4.2.1.24
   H(+) + 2 H2O + porphobilinogen(1-) ⇌ 2 5-aminolevulinate  (intracellular)
   Genes: COXBURSA331_A1584 or MetaCyc_GI0X_1589_MONOMER
   KEGG R00036